One subsystem of Genome-scale model of Yarrowia lipolytica W29 (yhong075-sketch/iyali26_gem), a genome-scale metabolic model of Yarrowia lipolytica: 17 reactions and 23 genes.

1. citrate to cis-aconitate(3-), EC 4.2.1.4, 4.2.1.-
   citrate <-> H2O + cis-aconitate  (mitochondria)
   Genes: YALI1_D11984g or YALI1_E17935g

2. spontaneous cis-aconitate(3-) to trans-aconitate, EC 5.3.3.7
   cis-aconitate <-> trans-aconitate + 3 H+_p+1  (mitochondria)

3. isocitrate dehydrogenase, EC 1.1.1.42
   NADP(+)_C21H28N7O17P3 + isocitrate <-> CO2 + NADPH + 2-oxoglutarate + H+_p+1  (mitochondria)
   Genes: YALI1_F06197g

4. oxoglutarate dehydrogenase (lipoamide), EC 1.2.4.2, 1.8.1.4, 2.3.1.61
   2-oxoglutarate + lipoamide -> CO2 + S(8)-succinyldihydrolipoamide  (mitochondria)
   Genes: COBRAProtein548 and YALI1_E20192g and YALI1_D26360g

5. oxoglutarate dehydrogenase (dihydrolipoamide S-succinyltransferase), EC 2.3.1.61, 1.8.1.4
   CoA + S(8)-succinyldihydrolipoamide -> succinyl-CoA + dihydrolipoamide  (mitochondria)
   Genes: COBRAProtein548 and YALI1_E20192g and YALI1_D26360g

6. succinate-CoA ligase (ADP-forming), EC 6.2.1.5
   phosphate + succinyl-CoA + ADP <-> ATP + CoA + succinate  (mitochondria)
   Genes: YALI1_D05873g and COBRAProtein458

7. succinate dehydrogenase (ubiquinone-9), EC 1.3.5.1
   ubiquinone-9 + succinate <-> ubiquinol-9 + fumarate  (mitochondria)
   Genes: YALI1_A14721g and YALI1_D14260g and YALI1_E35082g and YALI1_D30256g

8. fumarase, EC 4.2.1.2
   H2O + fumarate <-> (S)-malate  (mitochondria)
   Genes: YALI1_C09033g

9. citrate to cis-aconitate(3-), cytoplasmic, EC 4.2.1.4, 4.2.1.-
   citrate <-> H2O + cis-aconitate  (cytoplasm)
   Genes: YALI1_D11984g

10. spontaneous cis-aconitate(3-) to trans-aconitate, EC 5.3.3.7
   cis-aconitate <-> trans-aconitate + 3 H+_p+1  (cytoplasm)

11. pyruvate carboxylase, EC 6.4.1.1
   pyruvate + ATP + bicarbonate + H+_p+1 -> phosphate + ADP + oxaloacetate  (cytoplasm)
   Genes: YALI1_C33152g or COBRAProtein153

12. fumarase, cytoplasmic, EC 4.2.1.2
   H2O + fumarate <-> (S)-malate  (cytoplasm)
   Genes: YALI1_C09033g

13. isocitrate dehydrogenase (NAD+), EC 1.1.1.41
   NAD + isocitrate -> NADH + CO2 + 2-oxoglutarate  (mitochondria)
   Genes: YALI1_E06015g and YALI1_D08082g

14. isocitrate dehydrogenase (NADP), EC 1.1.1.42
   NADP(+)_C21H28N7O17P3 + isocitrate -> NADPH + 2-oxoglutarate + CO2 + H+_p+1  (cytoplasm)
   Genes: YALI1_F06197g

15. isocitrate dehydrogenase (NADP+), peroxisomal, EC 1.1.1.42
   isocitrate + NADP(+)_C21H28N7O17P3 -> 2-oxoglutarate + CO2 + NADPH + H+_p+1  (peroxisome)
   Genes: YALI1_F06197g

16. pyruvate dehydrogenase, EC 1.2.4.1, 1.8.1.4, 2.3.1.12
   pyruvate + NAD + CoA -> NADH + CO2 + acetyl-CoA  (mitochondria)
   Genes: COBRAProtein598 and YALI1_F27556g and YALI1_D26360g and YALI1_B13179g and YALI1_D30618g

17. ATP-citrate lyase, EC 2.3.3.8
   CoA + ATP + citrate -> phosphate + acetyl-CoA + ADP + oxaloacetate  (cytoplasm)
   Genes: COBRAProtein953 or YALI1_D32268g

Subsystem: Citrate cycle (TCA cycle)